Lactobacillus agilis strain UMNLA5 (Tjmoutinho/Lactobacillus): Glyoxylate and dicarboxylate metabolism
Organism: Ligilactobacillus agilis
4 reactions and 3 genes.
The model file names no subsystems; reactions are grouped by the subsystem or pathway that their identifiers have in BiGG, VMH, KEGG or MetaCyc, so a group may be only a fragment of its pathway.

1. (R)-Glycerate:NAD+ oxidoreductase (rxn01280_c), EC 1.1.1.60
   NAD + Glycerate ⇌ NADH + H+ + Tartronate semialdehyde  (cytosol)
   Genes: 1601_._16_._peg_._1717 or 1601_._16_._peg_._1717

2. (R)-Glycerate:NADP+ oxidoreductase (rxn01281_c), EC 1.1.1.60
   NADP + Glycerate ⇌ NADPH + H+ + Tartronate semialdehyde  (cytosol)
   Genes: 1601_._16_._peg_._1717 or 1601_._16_._peg_._1717

3. glycine synthase (rxn00908_c), EC 1.4.4.2, 1.8.1.4, 2.1.2.10
   NAD + Glycine + Tetrahydrofolate ⇌ NADH + CO2 + NH3 + 5-10-Methylenetetrahydrofolate  (cytosol)
   Genes: 1601_._16_._peg_._846

4. hydroxypyruvate carboxy-lyase (glycolaldehyde-forming) (rxn01014_c), EC 4.1.1.40
   H+ + Hydroxypyruvate ⇌ CO2 + Glycolaldehyde  (cytosol)
   Genes: 1601_._16_._peg_._761

Genes: 1601_._16_._peg_._1717, 1601_._16_._peg_._846, 1601_._16_._peg_._761